One subsystem of blankName (saracardoso/Metabolic_Models), a genome-scale metabolic model of Homo sapiens: 4034 reactions and 586 genes (part 9 of 21).

- ATP [cytosol] + H2O [cytosol] + taurocholate [extracellular] -> ADP [cytosol] + H+ [cytosol] + Pi [cytosol] + taurocholate [cytosol]. Bile Acid Transport by ABCa8, encoded by ABCA8. Closed in the default model.
- 2 ATP [peroxisome] + 2 H2O [peroxisome] + taurochenodeoxycholate [peroxisome] -> 2 ADP [peroxisome] + 2 H+ [peroxisome] + 2 Pi [peroxisome] + taurochenodeoxycholate [extracellular]. MAR01861, no gene assigned. PMID 15297262, 17416343. Closed in the default model.
- taurochenodeoxycholate [extracellular] -> taurochenodeoxycholate [cytosol]. Bile Acid Intracellular Transport (EC 4.2.1.17), no gene assigned. Closed in the default model.
- taurochenodeoxycholate [peroxisome] <-> taurochenodeoxycholate [cytosol]. Bile Acid Intracellular Transport, no gene assigned.
- NADH [mitochondria] + NADP+ [mitochondria] + H+ [inner mitochondria] -> H+ [mitochondria] + NAD+ [mitochondria] + NADPH [mitochondria]. MAR04271 (EC 1.6.1.1, 1.6.1.2), encoded by NNT. PMID 10216162, 12223207.
- 1-acylglycerol-chylomicron pool [extracellular] -> 1-acylglycerol-chylomicron pool [cytosol]. MAR00004, no gene assigned.
- NEFA blood pool in -> 0.0048 (10Z)-heptadecenoic acid + 0.0016 (11Z,14Z)-eicosadienoic acid + 0.0016 (11Z,14Z,17Z)-eicosatrienoic acid + 0.0001 (13Z)-eicosenoic acid + 0.0001 (13Z)-octadecenoic acid + 0.0001 (13Z,16Z)-docosadienoic acid + 0.0001 (4Z,7Z,10Z,13Z,16Z)-DPA + 0.0001 (6Z,9Z)-octadecadienoic acid + 0.0001 (6Z,9Z,12Z,15Z,18Z)-TPA + 0.0001 (6Z,9Z,12Z,15Z,18Z,21Z)-THA + 0.0001 (7Z)-octadecenoic acid + 0.0001 (7Z)-tetradecenoic acid + 0.0001 (9E)-tetradecenoic acid + 0.0001 (9Z,12Z,15Z,18Z)-TTA + 0.0001 (9Z,12Z,15Z,18Z,21Z)-TPA + 0.0001 10,13,16,19-docosatetraenoic acid + 0.0001 10,13,16-docosatriynoic acid + 0.0001 12,15,18,21-tetracosatetraenoic acid + 0.0001 13,16,19-docosatrienoic acid + 0.0001 7-palmitoleic acid + 0.0001 8,11-eicosadienoic acid + 0.0001 9-eicosenoic acid + 0.0001 9-heptadecylenic acid + 0.0017 adrenic acid + 0.0137 arachidonate + 0.0007 behenic acid + 0.0005 cerotic acid + 0.0001 cis-cetoleic acid + 0.0002 cis-erucic acid + 0.0001 cis-gondoic acid + 0.0001 cis-vaccenic acid + 0.0046 DHA + 0.0025 dihomo-gamma-linolenate + 0.0019 DPA + 0.0011 eicosanoate + 0.0001 elaidate + 0.002 EPA + 0.0048 gamma-linolenate + 0.0001 henicosanoic acid + 0.0034 lauric acid + 0.0012 lignocerate + 0.071 linoleate + 0.0005 linolenate + 0.0056 margaric acid + 0.0005 mead acid + 0.0283 myristic acid + 0.0003 nervonic acid + 0.0001 nonadecylic acid + 0.3746 oleate + 0.0001 omega-3-arachidonic acid + 0.2949 palmitate + 0.0686 palmitolate + 0.003 pentadecylic acid + 0.0001 physeteric acid + 0.1031 stearate + 0.0001 stearidonic acid + 0.0002 tricosanoic acid + 0.0001 tridecylic acid + 0.0001 ximenic acid in the extracellular. MAR00015, no gene assigned. Closed in the default model.
- (10Z)-heptadecenoic acid [extracellular] -> (10Z)-heptadecenoic acid [cytosol]. MAR00240, encoded by SLC27A6 or FABP3 or SLC27A1 or CD36 or SLC27A3 or FABP2 or FABP1 or FABP7 or FABP5 or SLC27A4 or FABP6 or FABP4 or FABP12 or FABP9. Closed in the default model.
- (10Z)-heptadecenoic acid [cytosol] + ATP [cytosol] + H2O [cytosol] -> (10Z)-heptadecenoic acid [extracellular] + ADP [cytosol] + H+ [cytosol] + Pi [cytosol]. MAR00243, encoded by ABCA1.
- (11Z,14Z)-eicosadienoic acid [extracellular] -> (11Z,14Z)-eicosadienoic acid [cytosol]. MAR00428, encoded by SLC27A6 or FABP3 or SLC27A1 or CD36 or SLC27A3 or FABP2 or FABP1 or FABP7 or FABP5 or SLC27A4 or FABP6 or FABP4 or FABP12 or FABP9. Closed in the default model.
- (11Z,14Z)-eicosadienoic acid [cytosol] + ATP [cytosol] + H2O [cytosol] -> (11Z,14Z)-eicosadienoic acid [extracellular] + ADP [cytosol] + H+ [cytosol] + Pi [cytosol]. MAR00431, encoded by ABCA1.
- (11Z,14Z,17Z)-eicosatrienoic acid [extracellular] -> (11Z,14Z,17Z)-eicosatrienoic acid [cytosol]. MAR00380, encoded by SLC27A6 or FABP3 or SLC27A1 or CD36 or SLC27A3 or FABP2 or FABP1 or FABP7 or FABP5 or SLC27A4 or FABP6 or FABP4 or FABP12 or FABP9. Closed in the default model.
- (11Z,14Z,17Z)-eicosatrienoic acid [cytosol] + ATP [cytosol] + H2O [cytosol] -> (11Z,14Z,17Z)-eicosatrienoic acid [extracellular] + ADP [cytosol] + H+ [cytosol] + Pi [cytosol]. MAR00383, encoded by ABCA1.
- (13Z)-eicosenoic acid [extracellular] -> (13Z)-eicosenoic acid [cytosol]. MAR00288, encoded by SLC27A6 or FABP3 or SLC27A1 or CD36 or SLC27A3 or FABP2 or FABP1 or FABP7 or FABP5 or SLC27A4 or FABP6 or FABP4 or FABP12 or FABP9.
- (13Z)-eicosenoic acid [cytosol] + ATP [cytosol] + H2O [cytosol] -> (13Z)-eicosenoic acid [extracellular] + ADP [cytosol] + H+ [cytosol] + Pi [cytosol]. MAR00291, encoded by ABCA1. Closed in the default model.
- (13Z)-octadecenoic acid [extracellular] -> (13Z)-octadecenoic acid [cytosol]. MAR00254, encoded by SLC27A6 or FABP3 or SLC27A1 or CD36 or SLC27A3 or FABP2 or FABP1 or FABP7 or FABP5 or SLC27A4 or FABP6 or FABP4 or FABP12 or FABP9. Closed in the default model.
- (13Z)-octadecenoic acid [cytosol] + ATP [cytosol] + H2O [cytosol] -> (13Z)-octadecenoic acid [extracellular] + ADP [cytosol] + H+ [cytosol] + Pi [cytosol]. MAR00257, encoded by ABCA1.
- (13Z,16Z)-docosadienoic acid [extracellular] -> (13Z,16Z)-docosadienoic acid [cytosol]. MAR00432, encoded by SLC27A6 or FABP3 or SLC27A1 or CD36 or SLC27A3 or FABP2 or FABP1 or FABP7 or FABP5 or SLC27A4 or FABP6 or FABP4 or FABP12 or FABP9. Closed in the default model.
- (13Z,16Z)-docosadienoic acid [cytosol] + ATP [cytosol] + H2O [cytosol] -> (13Z,16Z)-docosadienoic acid [extracellular] + ADP [cytosol] + H+ [cytosol] + Pi [cytosol]. MAR00435, encoded by ABCA1.
- (4Z,7Z,10Z,13Z,16Z)-DPA [extracellular] -> (4Z,7Z,10Z,13Z,16Z)-DPA [cytosol]. MAR00424, encoded by SLC27A6 or FABP3 or SLC27A1 or CD36 or SLC27A3 or FABP2 or FABP1 or FABP7 or FABP5 or SLC27A4 or FABP6 or FABP4 or FABP12 or FABP9. Closed in the default model.
- (4Z,7Z,10Z,13Z,16Z)-DPA [cytosol] + ATP [cytosol] + H2O [cytosol] -> (4Z,7Z,10Z,13Z,16Z)-DPA [extracellular] + ADP [cytosol] + H+ [cytosol] + Pi [cytosol]. MAR00427, encoded by ABCA1. Closed in the default model.
- (6Z,9Z)-octadecadienoic acid [extracellular] -> (6Z,9Z)-octadecadienoic acid [cytosol]. MAR00274, encoded by SLC27A6 or FABP3 or SLC27A1 or CD36 or SLC27A3 or FABP2 or FABP1 or FABP7 or FABP5 or SLC27A4 or FABP6 or FABP4 or FABP12 or FABP9. Closed in the default model.
- (6Z,9Z)-octadecadienoic acid [cytosol] + ATP [cytosol] + H2O [cytosol] -> (6Z,9Z)-octadecadienoic acid [extracellular] + ADP [cytosol] + H+ [cytosol] + Pi [cytosol]. MAR00277, encoded by ABCA1. Closed in the default model.
- (6Z,9Z,12Z,15Z,18Z)-TPA [extracellular] -> (6Z,9Z,12Z,15Z,18Z)-TPA [cytosol]. MAR00420, encoded by SLC27A6 or FABP3 or SLC27A1 or CD36 or SLC27A3 or FABP2 or FABP1 or FABP7 or FABP5 or SLC27A4 or FABP6 or FABP4 or FABP12 or FABP9.
- (6Z,9Z,12Z,15Z,18Z)-TPA [cytosol] + ATP [cytosol] + H2O [cytosol] -> (6Z,9Z,12Z,15Z,18Z)-TPA [extracellular] + ADP [cytosol] + H+ [cytosol] + Pi [cytosol]. MAR00423, encoded by ABCA1. Closed in the default model.
- (6Z,9Z,12Z,15Z,18Z,21Z)-THA [extracellular] -> (6Z,9Z,12Z,15Z,18Z,21Z)-THA [cytosol]. MAR00372, encoded by SLC27A6 or FABP3 or SLC27A1 or CD36 or SLC27A3 or FABP2 or FABP1 or FABP7 or FABP5 or SLC27A4 or FABP6 or FABP4 or FABP12 or FABP9.
- (6Z,9Z,12Z,15Z,18Z,21Z)-THA [cytosol] + ATP [cytosol] + H2O [cytosol] -> (6Z,9Z,12Z,15Z,18Z,21Z)-THA [extracellular] + ADP [cytosol] + H+ [cytosol] + Pi [cytosol]. MAR00375, encoded by ABCA1. Closed in the default model.
- (7Z)-octadecenoic acid [extracellular] -> (7Z)-octadecenoic acid [cytosol]. MAR00270, encoded by SLC27A6 or FABP3 or SLC27A1 or CD36 or SLC27A3 or FABP2 or FABP1 or FABP7 or FABP5 or SLC27A4 or FABP6 or FABP4 or FABP12 or FABP9. Closed in the default model.
- (7Z)-octadecenoic acid [cytosol] + ATP [cytosol] + H2O [cytosol] -> (7Z)-octadecenoic acid [extracellular] + ADP [cytosol] + H+ [cytosol] + Pi [cytosol]. MAR00273, encoded by ABCA1. Closed in the default model.
- (7Z)-tetradecenoic acid [extracellular] -> (7Z)-tetradecenoic acid [cytosol]. MAR00203, encoded by SLC27A6 or FABP3 or SLC27A1 or CD36 or SLC27A3 or FABP2 or FABP1 or FABP7 or FABP5 or SLC27A4 or FABP6 or FABP4 or FABP12 or FABP9. Closed in the default model.
- (7Z)-tetradecenoic acid [cytosol] + ATP [cytosol] + H2O [cytosol] -> (7Z)-tetradecenoic acid [extracellular] + ADP [cytosol] + H+ [cytosol] + Pi [cytosol]. MAR00207, encoded by ABCA1.
- (9E)-tetradecenoic acid [extracellular] -> (9E)-tetradecenoic acid [cytosol]. MAR00199, encoded by SLC27A6 or FABP3 or SLC27A1 or CD36 or SLC27A3 or FABP2 or FABP1 or FABP7 or FABP5 or SLC27A4 or FABP6 or FABP4 or FABP12 or FABP9. Closed in the default model.
- (9E)-tetradecenoic acid [cytosol] + ATP [cytosol] + H2O [cytosol] -> (9E)-tetradecenoic acid [extracellular] + ADP [cytosol] + H+ [cytosol] + Pi [cytosol]. MAR00202, encoded by ABCA1.
- (9Z,12Z,15Z,18Z)-TTA [extracellular] -> (9Z,12Z,15Z,18Z)-TTA [cytosol]. MAR00416, encoded by SLC27A6 or FABP3 or SLC27A1 or CD36 or SLC27A3 or FABP2 or FABP1 or FABP7 or FABP5 or SLC27A4 or FABP6 or FABP4 or FABP12 or FABP9. Closed in the default model.
- (9Z,12Z,15Z,18Z)-TTA [cytosol] + ATP [cytosol] + H2O [cytosol] -> (9Z,12Z,15Z,18Z)-TTA [extracellular] + ADP [cytosol] + H+ [cytosol] + Pi [cytosol]. MAR00419, encoded by ABCA1. Closed in the default model.
- (9Z,12Z,15Z,18Z,21Z)-TPA [extracellular] -> (9Z,12Z,15Z,18Z,21Z)-TPA [cytosol]. MAR00368, encoded by SLC27A6 or FABP3 or SLC27A1 or CD36 or SLC27A3 or FABP2 or FABP1 or FABP7 or FABP5 or SLC27A4 or FABP6 or FABP4 or FABP12 or FABP9. Closed in the default model.
- (9Z,12Z,15Z,18Z,21Z)-TPA [cytosol] + ATP [cytosol] + H2O [cytosol] -> (9Z,12Z,15Z,18Z,21Z)-TPA [extracellular] + ADP [cytosol] + H+ [cytosol] + Pi [cytosol]. MAR00371, encoded by ABCA1. Closed in the default model.
- 10,13,16,19-docosatetraenoic acid [extracellular] -> 10,13,16,19-docosatetraenoic acid [cytosol]. MAR00388, encoded by SLC27A6 or FABP3 or SLC27A1 or CD36 or SLC27A3 or FABP2 or FABP1 or FABP7 or FABP5 or SLC27A4 or FABP6 or FABP4 or FABP12 or FABP9. Closed in the default model.
- 10,13,16,19-docosatetraenoic acid [cytosol] + ATP [cytosol] + H2O [cytosol] -> 10,13,16,19-docosatetraenoic acid [extracellular] + ADP [cytosol] + H+ [cytosol] + Pi [cytosol]. MAR00391, encoded by ABCA1.
- 10,13,16-docosatriynoic acid [extracellular] -> 10,13,16-docosatriynoic acid [cytosol]. MAR00436, encoded by SLC27A6 or FABP3 or SLC27A1 or CD36 or SLC27A3 or FABP2 or FABP1 or FABP7 or FABP5 or SLC27A4 or FABP6 or FABP4 or FABP12 or FABP9. Closed in the default model.
- 10,13,16-docosatriynoic acid [cytosol] + ATP [cytosol] + H2O [cytosol] -> 10,13,16-docosatriynoic acid [extracellular] + ADP [cytosol] + H+ [cytosol] + Pi [cytosol]. MAR00439, encoded by ABCA1.
- 12,15,18,21-tetracosatetraenoic acid [extracellular] -> 12,15,18,21-tetracosatetraenoic acid [cytosol]. MAR00392, encoded by SLC27A6 or FABP3 or SLC27A1 or CD36 or SLC27A3 or FABP2 or FABP1 or FABP7 or FABP5 or SLC27A4 or FABP6 or FABP4 or FABP12 or FABP9. Closed in the default model.
- 12,15,18,21-tetracosatetraenoic acid [cytosol] + ATP [cytosol] + H2O [cytosol] -> 12,15,18,21-tetracosatetraenoic acid [extracellular] + ADP [cytosol] + H+ [cytosol] + Pi [cytosol]. MAR00395, encoded by ABCA1.
- 13,16,19-docosatrienoic acid [extracellular] -> 13,16,19-docosatrienoic acid [cytosol]. MAR00384, encoded by SLC27A6 or FABP3 or SLC27A1 or CD36 or SLC27A3 or FABP2 or FABP1 or FABP7 or FABP5 or SLC27A4 or FABP6 or FABP4 or FABP12 or FABP9. Closed in the default model.
- 13,16,19-docosatrienoic acid [cytosol] + ATP [cytosol] + H2O [cytosol] -> 13,16,19-docosatrienoic acid [extracellular] + ADP [cytosol] + H+ [cytosol] + Pi [cytosol]. MAR00387, encoded by ABCA1.
- 7-palmitoleic acid [extracellular] -> 7-palmitoleic acid [cytosol]. MAR00232, encoded by SLC27A6 or FABP3 or SLC27A1 or CD36 or SLC27A3 or FABP2 or FABP1 or FABP7 or FABP5 or SLC27A4 or FABP6 or FABP4 or FABP12 or FABP9. Closed in the default model.
- 7-palmitoleic acid [cytosol] + ATP [cytosol] + H2O [cytosol] -> 7-palmitoleic acid [extracellular] + ADP [cytosol] + H+ [cytosol] + Pi [cytosol]. MAR00235, encoded by ABCA1. Closed in the default model.
- 8,11-eicosadienoic acid [extracellular] -> 8,11-eicosadienoic acid [cytosol]. MAR00300, encoded by SLC27A6 or FABP3 or SLC27A1 or CD36 or SLC27A3 or FABP2 or FABP1 or FABP7 or FABP5 or SLC27A4 or FABP6 or FABP4 or FABP12 or FABP9. Closed in the default model.
- 8,11-eicosadienoic acid [cytosol] + ATP [cytosol] + H2O [cytosol] -> 8,11-eicosadienoic acid [extracellular] + ADP [cytosol] + H+ [cytosol] + Pi [cytosol]. MAR00303, encoded by ABCA1.
- 9-eicosenoic acid [extracellular] -> 9-eicosenoic acid [cytosol]. MAR00296, encoded by SLC27A6 or FABP3 or SLC27A1 or CD36 or SLC27A3 or FABP2 or FABP1 or FABP7 or FABP5 or SLC27A4 or FABP6 or FABP4 or FABP12 or FABP9. Closed in the default model.
- 9-eicosenoic acid [cytosol] + ATP [cytosol] + H2O [cytosol] -> 9-eicosenoic acid [extracellular] + ADP [cytosol] + H+ [cytosol] + Pi [cytosol]. MAR00299, encoded by ABCA1.
- 9-heptadecylenic acid [extracellular] -> 9-heptadecylenic acid [cytosol]. MAR00244, encoded by SLC27A6 or FABP3 or SLC27A1 or CD36 or SLC27A3 or FABP2 or FABP1 or FABP7 or FABP5 or SLC27A4 or FABP6 or FABP4 or FABP12 or FABP9. Closed in the default model.
- 9-heptadecylenic acid [cytosol] + ATP [cytosol] + H2O [cytosol] -> 9-heptadecylenic acid [extracellular] + ADP [cytosol] + H+ [cytosol] + Pi [cytosol]. MAR00247, encoded by ABCA1.
- adrenic acid [extracellular] -> adrenic acid [cytosol]. MAR00412, encoded by SLC27A6 or FABP3 or SLC27A1 or CD36 or SLC27A3 or FABP2 or FABP1 or FABP7 or FABP5 or SLC27A4 or FABP6 or FABP4 or FABP12 or FABP9. Closed in the default model.
- adrenic acid [cytosol] + ATP [cytosol] + H2O [cytosol] -> ADP [cytosol] + adrenic acid [extracellular] + H+ [cytosol] + Pi [cytosol]. MAR00415, encoded by ABCA1.
- adrenic acid [extracellular] + Na+ [extracellular] -> adrenic acid [cytosol] + Na+ [cytosol]. MAR08944 (EC 6.2.1.-), encoded by SLC27A6 or SLC27A1 or SLC27A3 or SLC27A4. Closed in the default model.
- behenic acid [extracellular] -> behenic acid [cytosol]. MAR00312, encoded by SLC27A6 or FABP3 or SLC27A1 or CD36 or SLC27A3 or FABP2 or FABP1 or FABP7 or FABP5 or SLC27A4 or FABP6 or FABP4 or FABP12 or FABP9.
- ATP [cytosol] + behenic acid [cytosol] + H2O [cytosol] -> ADP [cytosol] + behenic acid [extracellular] + H+ [cytosol] + Pi [cytosol]. MAR00317, encoded by ABCA1. Closed in the default model.
- cerotic acid [extracellular] -> cerotic acid [cytosol]. MAR00340, encoded by SLC27A6 or FABP3 or SLC27A1 or CD36 or SLC27A3 or FABP2 or FABP1 or FABP7 or FABP5 or SLC27A4 or FABP6 or FABP4 or FABP12 or FABP9.
- ATP [cytosol] + cerotic acid [cytosol] + H2O [cytosol] -> ADP [cytosol] + cerotic acid [extracellular] + H+ [cytosol] + Pi [cytosol]. MAR00343, encoded by ABCA1. Closed in the default model.
- cis-cetoleic acid [extracellular] -> cis-cetoleic acid [cytosol]. MAR00322, encoded by SLC27A6 or FABP3 or SLC27A1 or CD36 or SLC27A3 or FABP2 or FABP1 or FABP7 or FABP5 or SLC27A4 or FABP6 or FABP4 or FABP12 or FABP9. Closed in the default model.
- ATP [cytosol] + cis-cetoleic acid [cytosol] + H2O [cytosol] -> ADP [cytosol] + cis-cetoleic acid [extracellular] + H+ [cytosol] + Pi [cytosol]. MAR00325, encoded by ABCA1.
- cis-erucic acid [extracellular] -> cis-erucic acid [cytosol]. MAR00318, encoded by SLC27A6 or FABP3 or SLC27A1 or CD36 or SLC27A3 or FABP2 or FABP1 or FABP7 or FABP5 or SLC27A4 or FABP6 or FABP4 or FABP12 or FABP9.
- ATP [cytosol] + cis-erucic acid [cytosol] + H2O [cytosol] -> ADP [cytosol] + cis-erucic acid [extracellular] + H+ [cytosol] + Pi [cytosol]. MAR00321, encoded by ABCA1. Closed in the default model.
- cis-gondoic acid [extracellular] -> cis-gondoic acid [cytosol]. MAR00292, encoded by SLC27A6 or FABP3 or SLC27A1 or CD36 or SLC27A3 or FABP2 or FABP1 or FABP7 or FABP5 or SLC27A4 or FABP6 or FABP4 or FABP12 or FABP9. Closed in the default model.
- ATP [cytosol] + cis-gondoic acid [cytosol] + H2O [cytosol] -> ADP [cytosol] + cis-gondoic acid [extracellular] + H+ [cytosol] + Pi [cytosol]. MAR00295, encoded by ABCA1.
- ATP [cytosol] + cis-gondoic acid [extracellular] + H2O [cytosol] -> ADP [cytosol] + cis-gondoic acid [cytosol] + H+ [cytosol] + Pi [cytosol]. Transport of 11-Cis-Eicosenoate, Active, encoded by SLC27A5 or SLC27A6 or SLC27A1 or SLC27A2 or SLC27A3 or SLC27A4. PMID 16868315, 17901542, 16357361, 17495600. Closed in the default model.
- cis-vaccenic acid [extracellular] -> cis-vaccenic acid [cytosol]. MAR00258, encoded by SLC27A6 or FABP3 or SLC27A1 or CD36 or SLC27A3 or FABP2 or FABP1 or FABP7 or FABP5 or SLC27A4 or FABP6 or FABP4 or FABP12 or FABP9. Closed in the default model.
- ATP [cytosol] + cis-vaccenic acid [cytosol] + H2O [cytosol] -> ADP [cytosol] + cis-vaccenic acid [extracellular] + H+ [cytosol] + Pi [cytosol]. MAR00261, encoded by ABCA1.
- DHA [extracellular] -> DHA [cytosol]. MAR00376, encoded by SLC27A6 or FABP3 or SLC27A1 or CD36 or SLC27A3 or FABP2 or FABP1 or FABP7 or FABP5 or SLC27A4 or FABP6 or FABP4 or FABP12 or FABP9. Closed in the default model.
- ATP [cytosol] + DHA [cytosol] + H2O [cytosol] -> ADP [cytosol] + DHA [extracellular] + H+ [cytosol] + Pi [cytosol]. MAR00379, encoded by ABCA1.
- DHA [extracellular] + Na+ [extracellular] -> DHA [cytosol] + Na+ [cytosol]. MAR08945 (EC 6.2.1.-), encoded by SLC27A6 or SLC27A1 or SLC27A3 or SLC27A4. Closed in the default model.
- DPA [extracellular] -> DPA [cytosol]. MAR00364, encoded by SLC27A6 or FABP3 or SLC27A1 or CD36 or SLC27A3 or FABP2 or FABP1 or FABP7 or FABP5 or SLC27A4 or FABP6 or FABP4 or FABP12 or FABP9. Closed in the default model.
- ATP [cytosol] + DPA [cytosol] + H2O [cytosol] -> ADP [cytosol] + DPA [extracellular] + H+ [cytosol] + Pi [cytosol]. MAR00367, encoded by ABCA1.
- eicosanoate [extracellular] -> eicosanoate [cytosol]. MAR00282, encoded by SLC27A6 or FABP3 or SLC27A1 or CD36 or SLC27A3 or FABP2 or FABP1 or FABP7 or FABP5 or SLC27A4 or FABP6 or FABP4 or FABP12 or FABP9. Closed in the default model.
- ATP [cytosol] + eicosanoate [cytosol] + H2O [cytosol] -> ADP [cytosol] + eicosanoate [extracellular] + H+ [cytosol] + Pi [cytosol]. MAR00287, encoded by ABCA1.
- eicosanoate [extracellular] + Na+ [extracellular] -> eicosanoate [cytosol] + Na+ [cytosol]. MAR08942 (EC 6.2.1.-), encoded by SLC27A6 or SLC27A1 or SLC27A3 or SLC27A4. Closed in the default model.
- ATP [cytosol] + CoA [cytosol] + eicosanoate [extracellular] -> AMP [cytosol] + eicosanoyl-CoA [cytosol] + PPi [cytosol]. Uptake of Arachidate, no gene assigned. PMID 10518211, 20086080, 12856180, 26635907. Closed in the default model.
- eicosanoyl-CoA [cytosol] <-> eicosanoyl-CoA [peroxisome]. Fatty Acid Intracellular Transport, no gene assigned.
- elaidate [extracellular] -> elaidate [cytosol]. MAR00266, encoded by SLC27A6 or FABP3 or SLC27A1 or CD36 or SLC27A3 or FABP2 or FABP1 or FABP7 or FABP5 or SLC27A4 or FABP6 or FABP4 or FABP12 or FABP9. PMID 12856180, 12883891, 11023036, 1554704, 18021224, 4553030, 793184, 8725559, 8781017, 12739169. Closed in the default model.
- ATP [cytosol] + elaidate [cytosol] + H2O [cytosol] -> ADP [cytosol] + elaidate [extracellular] + H+ [cytosol] + Pi [cytosol]. MAR00269, encoded by ABCA1. PMID 16858612.
- EPA [extracellular] -> EPA [cytosol]. MAR00360, encoded by SLC27A6 or FABP3 or SLC27A1 or CD36 or SLC27A3 or FABP2 or FABP1 or FABP7 or FABP5 or SLC27A4 or FABP6 or FABP4 or FABP12 or FABP9.
- ATP [cytosol] + EPA [cytosol] + H2O [cytosol] -> ADP [cytosol] + EPA [extracellular] + H+ [cytosol] + Pi [cytosol]. MAR00363, encoded by ABCA1. Closed in the default model.
- EPA [cytosol] <-> EPA [peroxisome]. MAR02575, no gene assigned.
- EPA [cytosol] <-> EPA [nucleus]. MAR02564, no gene assigned.
- EPA + H+ + NADPH + O2 -> (18R)-HEPE + H2O + NADP+ in the cytosol. MAR02585 (EC 1.14.99.1), encoded by PTGS2 or PTGS1.
- (18R)-HEPE [cytosol] + ATP [cytosol] + H2O [cytosol] -> ADP [cytosol] + H+ [cytosol] + Pi [cytosol] + (18R)-HEPE [extracellular]. Transport (ATP-Dependent) into Extracellular Space (EC 3.6.3.44), encoded by ABCC1 or ABCC4. PMID 18353444, 23945567.
- EPA [cytosol] <-> EPA [endoplasmic reticulum]. MAR02569, no gene assigned.
- henicosanoic acid [extracellular] -> henicosanoic acid [cytosol]. MAR00308, encoded by SLC27A6 or FABP3 or SLC27A1 or CD36 or SLC27A3 or FABP2 or FABP1 or FABP7 or FABP5 or SLC27A4 or FABP6 or FABP4 or FABP12 or FABP9.
- ATP [cytosol] + H2O [cytosol] + henicosanoic acid [cytosol] -> ADP [cytosol] + H+ [cytosol] + henicosanoic acid [extracellular] + Pi [cytosol]. MAR00311, encoded by ABCA1. Closed in the default model.
- lauric acid [extracellular] -> lauric acid [cytosol]. MAR00187, encoded by SLC27A6 or FABP3 or SLC27A1 or CD36 or SLC27A3 or FABP2 or FABP1 or FABP7 or FABP5 or SLC27A4 or FABP6 or FABP4 or FABP12 or FABP9. PMID 12856180, 12883891, 11023036, 1554704, 18021224, 4553030, 793184, 8725559, 8781017, 12739169. Closed in the default model.
- ATP [cytosol] + H2O [cytosol] + lauric acid [cytosol] -> ADP [cytosol] + H+ [cytosol] + lauric acid [extracellular] + Pi [cytosol]. MAR00190, encoded by CA12 or CA2 or CA9 or CA14 or CA6 or CA1 or NAE1 or CA3 or ABCA1 or AP1G1 or CA4 or CA7 or CA5B or CA5A or CA8 or CA13. PMID 16858612.
- lignocerate [extracellular] -> lignocerate [cytosol]. MAR00330, encoded by SLC27A6 or FABP3 or SLC27A1 or CD36 or SLC27A3 or FABP2 or FABP1 or FABP7 or FABP5 or SLC27A4 or FABP6 or FABP4 or FABP12 or FABP9. PMID 12856180, 12883891, 11023036, 1554704, 18021224, 4553030, 793184, 8725559, 8781017, 12739169. Closed in the default model.
- ATP [cytosol] + H2O [cytosol] + lignocerate [cytosol] -> ADP [cytosol] + H+ [cytosol] + lignocerate [extracellular] + Pi [cytosol]. MAR00335, encoded by ABCA1. PMID 16858612. Closed in the default model.
- lignocerate [extracellular] + Na+ [extracellular] -> lignocerate [cytosol] + Na+ [cytosol]. MAR08946 (EC 6.2.1.-), encoded by SLC27A6 or SLC27A1 or SLC27A3 or SLC27A4. Closed in the default model.
- ATP [cytosol] + CoA [cytosol] + lignocerate [extracellular] -> AMP [cytosol] + PPi [cytosol] + tetracosanoyl-CoA [cytosol]. Lignocerate Transport by FATP, encoded by SLC27A1 or SLC27A2.
- tetracosanoyl-CoA [cytosol] <-> tetracosanoyl-CoA [peroxisome]. MAR03019, encoded by ABCD1.
- ATP [cytosol] + H2O [cytosol] + tetracosanoyl-CoA [cytosol] -> ADP [cytosol] + H+ [cytosol] + Pi [cytosol] + tetracosanoyl-CoA [peroxisome]. Transport of Lignocericyl Coenzyme A from Cytosol to Peroxisome., encoded by ABCD1 and ABCD2. PMID 17039367, 11248239, 18854420.
- linoleate [extracellular] -> linoleate [cytosol]. MAR00396, encoded by SLC27A6 or FABP3 or SLC27A1 or CD36 or SLC27A3 or FABP2 or FABP1 or FABP7 or FABP5 or SLC27A4 or FABP6 or FABP4 or FABP12 or FABP9. PMID 12883891, 12856180, 11023036, 1554704, 18021224, 4553030, 793184, 8725559, 8781017, 12739169. Closed in the default model.
- ATP [cytosol] + H2O [cytosol] + linoleate [cytosol] -> ADP [cytosol] + H+ [cytosol] + linoleate [extracellular] + Pi [cytosol]. MAR00399, encoded by ABCA1. PMID 16858612. Closed in the default model.
- ATP [cytosol] + CoA [cytosol] + linoleate [extracellular] -> AMP [cytosol] + linoleoyl-CoA [cytosol] + PPi [cytosol]. Uptake of Linoleic Acid, encoded by SLC27A4. PMID 10518211, 20086080, 12856180, 26635907.
- ATP [cytosol] + H2O [cytosol] + linoleoyl-CoA [cytosol] -> ADP [cytosol] + H+ [cytosol] + linoleoyl-CoA [peroxisome] + Pi [cytosol]. MAR03013, encoded by IDH3G or PDZD4 or ABCD1 or SLC6A8 or PNCK or DUSP9 or SSR4 or SRPK3 or BCAP31 or PLXNB3 or L1CAM. PMID 18619829.
- linoleoyl-CoA [cytosol] -> linoleoyl-CoA [endoplasmic reticulum]. Transport Reaction (EC 2.3.1.15), no gene assigned. PMID 17466261. Closed in the default model.
- margaric acid [extracellular] -> margaric acid [cytosol]. MAR00236, encoded by SLC27A6 or FABP3 or SLC27A1 or CD36 or SLC27A3 or FABP2 or FABP1 or FABP7 or FABP5 or SLC27A4 or FABP6 or FABP4 or FABP12 or FABP9.
- ATP [cytosol] + H2O [cytosol] + margaric acid [cytosol] -> ADP [cytosol] + H+ [cytosol] + margaric acid [extracellular] + Pi [cytosol]. MAR00239, encoded by ABCA1. Closed in the default model.
- mead acid [extracellular] -> mead acid [cytosol]. MAR00304, encoded by SLC27A6 or FABP3 or SLC27A1 or CD36 or SLC27A3 or FABP2 or FABP1 or FABP7 or FABP5 or SLC27A4 or FABP6 or FABP4 or FABP12 or FABP9. Closed in the default model.
- ATP [cytosol] + H2O [cytosol] + mead acid [cytosol] -> ADP [cytosol] + H+ [cytosol] + mead acid [extracellular] + Pi [cytosol]. MAR00307, encoded by ABCA1.
- myristic acid [extracellular] -> myristic acid [cytosol]. MAR00195, encoded by SLC27A6 or FABP3 or SLC27A1 or CD36 or SLC27A3 or FABP2 or FABP1 or FABP7 or FABP5 or SLC27A4 or FABP6 or FABP4 or FABP12 or FABP9. PMID 12856180, 12883891, 11023036, 1554704, 18021224, 4553030, 793184, 8725559, 8781017, 12739169. Closed in the default model.
- ATP [cytosol] + H2O [cytosol] + myristic acid [cytosol] -> ADP [cytosol] + H+ [cytosol] + myristic acid [extracellular] + Pi [cytosol]. MAR00198, encoded by ABCA1. PMID 16858612.
- ATP [cytosol] + CoA [cytosol] + myristic acid [extracellular] -> AMP [cytosol] + myristoyl-CoA [cytosol] + PPi [cytosol]. Uptake of Hexadecanoate, no gene assigned. PMID 10518211, 20086080, 12856180, 26635907. Closed in the default model.
- SMCFA-blood-pool -> 0.125 butyrate + 0.125 decanoic acid + 0.125 heptylic acid + 0.125 hexanoic acid + 0.125 nonanoic acid + 0.125 octanoic acid + 0.125 undecylic acid + 0.125 valeric acid in the extracellular. MAR00017, no gene assigned. Closed in the default model.
- decanoic acid [extracellular] <-> decanoic acid [cytosol]. MAR00179, encoded by SLC27A6 or FABP3 or SLC27A1 or CD36 or SLC27A3 or FABP2 or FABP1 or FABP7 or FABP5 or SLC27A4 or FABP6 or FABP4 or FABP12 or FABP9. PMID 12856180, 12883891, 11023036, 1554704, 18021224, 4553030, 793184, 8725559, 8781017, 12739169.
- ATP [cytosol] + decanoic acid [cytosol] + H2O [cytosol] -> ADP [cytosol] + decanoic acid [extracellular] + H+ [cytosol] + Pi [cytosol]. ATP-Binding Cassette (ABC) Tcdb:3.A.1.211.1 (EC 1.3.1.27), encoded by ABCA1. PMID 16858612. Closed in the default model.
- heptylic acid [extracellular] -> heptylic acid [cytosol]. MAR00170, encoded by SLC27A6 or FABP3 or SLC27A1 or CD36 or SLC27A3 or FABP2 or FABP1 or FABP7 or FABP5 or SLC27A4 or FABP6 or FABP4 or FABP12 or FABP9. Closed in the default model.
- hexanoic acid [extracellular] <-> hexanoic acid [cytosol]. MAR00167, encoded by SLC27A6 or FABP3 or SLC27A1 or CD36 or SLC27A3 or FABP2 or FABP1 or FABP7 or FABP5 or SLC27A4 or FABP6 or FABP4 or FABP12 or FABP9.
- nonanoic acid [extracellular] <-> nonanoic acid [cytosol]. MAR00176, encoded by SLC27A6 or FABP3 or SLC27A1 or CD36 or SLC27A3 or FABP2 or FABP1 or FABP7 or FABP5 or SLC27A4 or FABP6 or FABP4 or FABP12 or FABP9.
- octanoic acid [extracellular] <-> octanoic acid [cytosol]. MAR00173, encoded by SLC27A6 or FABP3 or SLC27A1 or CD36 or SLC27A3 or FABP2 or FABP1 or FABP7 or FABP5 or SLC27A4 or FABP6 or FABP4 or FABP12 or FABP9.
- undecylic acid [extracellular] -> undecylic acid [cytosol]. MAR00183, encoded by SLC27A6 or FABP3 or SLC27A1 or CD36 or SLC27A3 or FABP2 or FABP1 or FABP7 or FABP5 or SLC27A4 or FABP6 or FABP4 or FABP12 or FABP9. Closed in the default model.
- valeric acid [extracellular] <-> valeric acid [cytosol]. MAR00164, encoded by SLC27A6 or FABP3 or SLC27A1 or CD36 or SLC27A3 or FABP2 or FABP1 or FABP7 or FABP5 or SLC27A4 or FABP6 or FABP4 or FABP12 or FABP9.
- phytanic acid [extracellular] -> phytanic acid [cytosol]. MAR00440, no gene assigned.
- phytanic acid [cytosol] -> phytanic acid [peroxisome]. MAR03478, no gene assigned. Closed in the default model.
- ATP [cytosol] + bile-PC pool [cytosol] + H2O [cytosol] -> ADP [cytosol] + bile-PC pool [extracellular] + H+ [cytosol] + Pi [cytosol]. MAR00470, encoded by ABCB4. PMID 12663868, 16622704, 17404808.
- glucosylceramide pool [cytosol] <-> glucosylceramide pool [extracellular]. MAR00770, encoded by GLTP.
- ATP [Golgi apparatus] + glucosylceramide pool [extracellular] + H2O [Golgi apparatus] -> ADP [Golgi apparatus] + glucosylceramide pool [Golgi apparatus] + H+ [Golgi apparatus] + Pi [Golgi apparatus]. Endocytosis of Glucosylceramide, no gene assigned. Closed in the default model.
- glucosylceramide pool [cytosol] <-> glucosylceramide pool [Golgi apparatus]. MAR08146, encoded by CERT1.
- glucosylceramide pool [Golgi apparatus] -> glucosylceramide pool [extracellular]. Vesicle Transport of Glucosylceramide from Golgi to Extracellular, no gene assigned.
- ATP [lysosome] + glucosylceramide pool [extracellular] + H2O [lysosome] -> ADP [lysosome] + glucosylceramide pool [lysosome] + H+ [lysosome] + Pi [lysosome]. Endocytosis of Glucosylceramide, no gene assigned. Closed in the default model.
- glucosylceramide pool [cytosol] <-> glucosylceramide pool [lysosome]. MAR00769, no gene assigned.
- sphingosine-1-phosphate [cytosol] <-> sphingosine-1-phosphate [extracellular]. MAR00782, no gene assigned.
- D-lactate [extracellular] + H+ [extracellular] -> D-lactate [cytosol] + H+ [cytosol]. MAR03858, encoded by SLC16A8 or SLC16A6 or SLC16A7 or SLC16A3 or SLC16A1 or SLC16A4 or SLC16A5.
- D-lactate [cytosol] + H+ [cytosol] <-> D-lactate [mitochondria] + H+ [mitochondria]. MAR08513, encoded by SLC16A1.
- O2- [cytosol] -> O2- [extracellular]. MAR03959, no gene assigned. Closed in the default model.
- ATP + H2O -> ADP + H+ + Pi in the cytosol. MAR03964, no gene assigned. Closed in the default model.
- pyridoxal [cytosol] <-> pyridoxal [extracellular]. MAR04062, no gene assigned. PMID 14977409, 4469603.
- pyridoxal-phosphate [cytosol] <-> pyridoxal-phosphate [extracellular]. MAR04063, no gene assigned. PMID 14977409.
- xanthurenate [cytosol] <-> xanthurenate [extracellular]. MAR04249, no gene assigned. PMID 18124509, 6027578.
- methylimidazoleacetic acid [cytosol] <-> methylimidazoleacetic acid [extracellular]. MAR04432, no gene assigned.
- adenine [cytosol] <-> adenine [extracellular]. MAR04847, encoded by SLC29A2. PMID 12838422, 168203, 3728675, 8438778, 12006583, 14747464, 16595656, 17187757, 17279066, 6778226, 7479738, 7419607, 1260500.
- hypoxanthine [cytosol] <-> hypoxanthine [extracellular]. MAR04848, encoded by SLC29A2. PMID 12838422, 168203, 3728675, 8438778, 12006583, 14747464, 16595656, 17187757, 17279066, 6778226, 7479738, 7419607, 1260500.
- NH3 [cytosol] -> NH3 [extracellular]. MAR04873, encoded by RHAG. PMID 3888072. Closed in the default model.
- uracil [cytosol] <-> uracil [extracellular]. MAR04882, encoded by SLC29A2. PMID 12838422, 168203, 3728675, 8438778, 12006583, 14747464, 16595656, 17187757, 17279066, 6778226, 7479738, 7419607, 1260500.
- H2O [cytosol] -> H2O [extracellular]. MAR04885, encoded by AQP6 or SLC5A1 or AQP8 or AQP10 or AQP5 or AQP7 or AQP3 or AQP2 or AQP4 or AQP1 or AQP7B. PMID 3888072, 4684694. Closed in the default model.
- O2 [cytosol] <-> O2 [extracellular]. MAR04896, no gene assigned.
- 3 Na+ [extracellular] + Pi [extracellular] -> 3 Na+ [cytosol] + Pi [cytosol]. MAR04910, encoded by SLC17A2 or SLC17A3 or SLC17A1 or SLC34A1 or SLC17A4 or SLC34A2. PMID 12750889, 12759754, 12806205, 12811560. Closed in the default model.
- 3 Na+ [extracellular] + 2 Pi [extracellular] -> 3 Na+ [cytosol] + 2 Pi [cytosol]. MAR04911, encoded by SLC20A1 or SLC20A2.
- 2 Na+ [extracellular] + Pi [extracellular] -> 2 Na+ [cytosol] + Pi [cytosol]. MAR04912, encoded by SLC20A1 or SLC20A2 or SLC34A3.
- CO2 [cytosol] <-> CO2 [extracellular]. MAR04919, no gene assigned. PMID 3888072, 911815.
- 3 Na+ [extracellular] + succinate [extracellular] -> 3 Na+ [cytosol] + succinate [cytosol]. MAR04938, encoded by SLC13A3. PMID 12739168, 12915942. Closed in the default model.
- 2 Na+ [extracellular] + succinate [extracellular] -> 2 Na+ [cytosol] + succinate [cytosol]. MAR04939, encoded by SLC13A2.
- UTP [cytosol] <-> UTP [extracellular]. MAR04947, no gene assigned. PMID 179827, 9305892.
- acetaldehyde [cytosol] <-> acetaldehyde [extracellular]. MAR04948, no gene assigned.
- urea [cytosol] -> urea [extracellular]. MAR04949, encoded by AQP9 or SLC14A2 or SLC14A1. PMID 10505683, 10747366, 11546670, 12571750, 12856182, 8514890, 9124577. Closed in the default model.
- H2O [cytosol] + urea [cytosol] <-> H2O [extracellular] + urea [extracellular]. MAR08861, encoded by SLC14A2 or SLC14A1.
- nicotinamide [cytosol] <-> nicotinamide [extracellular]. MAR04969, no gene assigned. PMID 17928533.
- thymine [cytosol] -> thymine [extracellular]. MAR04980, encoded by SLC29A2. PMID 12838422, 168203, 3728675, 8438778, 12006583, 14747464, 16595656, 17187757, 17279066, 6778226, 7479738, 7419607, 1260500. Closed in the default model.
- guanine [cytosol] -> guanine [extracellular]. MAR04985, encoded by SLC29A2. PMID 12838422, 168203, 3728675, 8438778, 12006583, 14747464, 16595656, 17187757, 17279066, 6778226, 7479738, 7419607, 1260500. Closed in the default model.
- H2S [cytosol] <-> H2S [extracellular]. MAR04990, no gene assigned.
- pyridoxine [cytosol] <-> pyridoxine [extracellular]. MAR04993, no gene assigned. PMID 14977409.
- spermidine [cytosol] <-> spermidine [extracellular]. MAR04994, encoded by SLC22A1. PMID 1526979.
- glucosamine [extracellular] -> glucosamine [cytosol]. MAR04996, encoded by SLC2A1 or SLC2A2 or SLC2A4. PMID 12750891.
- ethanol [cytosol] <-> ethanol [extracellular]. MAR05000, no gene assigned.
- ribitol [cytosol] <-> ribitol [extracellular]. MAR05002, no gene assigned. PMID 15234337.
- bilirubin [extracellular] + Na+ [extracellular] -> bilirubin [cytosol] + Na+ [cytosol]. MAR05005, encoded by CP. PMID 11023036, 1554704, 18021224, 4553030, 8725559. Closed in the default model.
- NO [cytosol] <-> NO [extracellular]. MAR05009, no gene assigned.
- pyridoxamine [cytosol] <-> pyridoxamine [extracellular]. MAR05010, no gene assigned. PMID 14977409.
- methylglyoxal [cytosol] <-> methylglyoxal [extracellular]. MAR05011, no gene assigned.
- D-3-amino-isobutanoate [cytosol] -> D-3-amino-isobutanoate [extracellular]. MAR05020, no gene assigned.
- NH4+ [cytosol] -> NH4+ [extracellular]. MAR05023, encoded by RHAG. Closed in the default model.
- albumin [cytosol] -> albumin [extracellular]. MAR05198, no gene assigned. PMID 15843442, 2396980, 3578517, 9160046. Closed in the default model.
- albumin [extracellular] -> albumin [lysosome]. MAR05197, no gene assigned. PMID 15843442, 2396980, 3578517, 9160046. Closed in the default model.
- antichymotrypsin [cytosol] -> antichymotrypsin [extracellular]. MAR05200, no gene assigned. Closed in the default model.
- antichymotrypsin [extracellular] -> antichymotrypsin [lysosome]. MAR05199, no gene assigned. Closed in the default model.
- antitrypsin [cytosol] -> antitrypsin [extracellular]. MAR05202, no gene assigned. PMID 12023832, 15843442, 2396980, 3578517, 7544533, 9160046. Closed in the default model.
- antitrypsin [extracellular] -> antitrypsin [lysosome]. MAR05201, no gene assigned. PMID 12023832, 15843442, 2396980, 3578517, 7544533, 9160046. Closed in the default model.
- apoA1 [cytosol] <-> apoA1 [extracellular]. MAR05206, no gene assigned. PMID 15976321, 16680030.
- apoA1 [extracellular] -> apoA1 [lysosome]. MAR05204, no gene assigned. PMID 12006608. Closed in the default model.
- fibrinogen [cytosol] -> fibrinogen [extracellular]. MAR05213, no gene assigned. PMID 10766195, 11460506, 18676163, 2695254. Closed in the default model.
- fibrinogen [extracellular] -> fibrinogen [lysosome]. MAR05212, no gene assigned. PMID 10766195, 11460506, 18676163, 2695254. Closed in the default model.
- haptoglobin [cytosol] -> haptoglobin [extracellular]. MAR05215, no gene assigned. Closed in the default model.
- haptoglobin [extracellular] -> haptoglobin [lysosome]. MAR05214, no gene assigned. Closed in the default model.
- plasminogen [cytosol] -> plasminogen [extracellular]. MAR05216, no gene assigned. Closed in the default model.
- plasminogen [extracellular] -> plasminogen [lysosome]. MAR05217, no gene assigned. Closed in the default model.
- prothrombin [cytosol] -> prothrombin [extracellular]. MAR05219, no gene assigned. Closed in the default model.
- prothrombin [extracellular] -> prothrombin [lysosome]. MAR05218, no gene assigned. Closed in the default model.
- MAM00186c [cytosol] <-> MAM00186s [extracellular]. MAR05221, no gene assigned.
- MAM00186s [extracellular] -> MAM00186l [lysosome]. MAR05220, no gene assigned. Closed in the default model.
- LPL [cytosol] -> LPL [extracellular]. MAR05231, no gene assigned. Closed in the default model.
- HDL remnant [extracellular] -> HDL remnant [lysosome]. MAR05232, no gene assigned. Closed in the default model.
- HDL [endoplasmic reticulum] -> HDL [extracellular]. MAR05236, no gene assigned. Closed in the default model.
- LDL remnant [extracellular] -> LDL remnant [lysosome]. MAR05237, no gene assigned.
- LDL [endoplasmic reticulum] -> LDL [extracellular]. MAR05240, no gene assigned. Closed in the default model.
- chylomicron remnant [extracellular] -> chylomicron remnant [lysosome]. MAR05246, encoded by LDLR. Closed in the default model.
- ATP [cytosol] + H2O [cytosol] + K+ [extracellular] + Na+ [cytosol] -> ADP [cytosol] + H+ [cytosol] + K+ [cytosol] + Na+ [extracellular] + Pi [cytosol]. MAR05295 (EC 3.6.3.9), encoded by (ATP1B4 and FXYD2 and ATP1A1) or (ATP1A2 and ATP1B2 and FXYD2) or (ATP1A2 and ATP1B3 and FXYD2) or (ATP1B4 and ATP1A3 and FXYD2) or (ATP1A3 and FXYD2 and ATP1B1) or (ATP1A3 and ATP1B2 and FXYD2) or (ATP1B3 and ATP1A3 and FXYD2) or (ATP1B4 and ATP1A4 and FXYD2) or (ATP1A4 and FXYD2 and ATP1B1) or (ATP1B2 and ATP1A4 and FXYD2) or (ATP1B3 and ATP1A4 and FXYD2) or (FXYD2 and ATP1B1 and ATP1A1) or (ATP1B2 and FXYD2 and ATP1A1) or (ATP1B3 and FXYD2 and ATP1A1) or (ATP1A2 and ATP1B4 and FXYD2) or (ATP1A2 and FXYD2 and ATP1B1). PMID 2835623, 6258180. Closed in the default model.
- methanol [cytosol] <-> methanol [extracellular]. MAR05296, no gene assigned.

Subsystem: Transport reactions